Lipopolysaccharide biosynthesis in Bacteroides caccae (metagenomic species pangenome msp_0023)
Subsystem of Gut microbiome atlas model msp_0023, a genome-scale metabolic model of Bacteroides caccae (metagenomic species pangenome msp_0023). It holds 15 reactions.
The model file names no subsystems; reactions are grouped by the subsystem or pathway that their identifiers have in BiGG, VMH, KEGG or MetaCyc, so a group may be only a fragment of its pathway.

1. 2-Dehydro-3-deoxy-D-octonate-8-phosphate, EC 2.5.1.55, 4.1.2.16
   H2O + Phosphoenolpyruvate + D-Arabinose5-phosphate => Phosphate + H+ + 3-Deoxy-D-manno-octulosonate8-phosphate  (cytosol)

2. 3-Deoxy-D-manno-octulosonate-8-phosphate 8-phosphohydrolase, EC 3.1.3.45
   H2O + 3-Deoxy-D-manno-octulosonate8-phosphate => Phosphate + H+ + KDO  (cytosol)

3. CTP:3-deoxy-D-manno-octulosonate cytidylyltransferase, EC 2.7.7.38
   CTP + KDO => PPi + CMP-KDO  (cytosol)

4. 3-deoxy-D-manno-octulosonic acid transferase, EC 2.-.-.-
   CMP-KDO + Lipid IV(A) <=> CMP + KDO-lipid IV(A)  (cytosol)

5. 3-deoxy-D-manno-octulosonic acid transferase, EC 2.-.-.-
   CMP-KDO + KDO-lipid IV(A) <=> CMP + kdo2-lipid iva  (cytosol)

6. Endotoxin Synthesis (lauroyl transferase), EC 2.3.1.-
   kdo2-lipid iva + Dodecanoyl-ACP => Lauroyl-KDO2-lipid IV(A) + ACP  (cytosol)

7. ADP-D-glycero-D-manno-heptose 6-epimerase, EC 5.1.3.20
   ADP-D-glycero-D-manno-heptose <=> ADP-L-glycero-D-manno-heptose  (cytosol)

8. sedoheptulose 7-phosphate isomerase, EC 5.-.-.-
   Sedoheptulose7-phosphate <=> D-Glycero-D-manno-heptose7-phosphate  (cytosol)

9. D-glycero-D-manno-heptose 1,7-bisphosphate phosphatase, EC 3.1.-.-
   H2O + D-Glycero-D-manno-heptose1-7-bisphosphate => Phosphate + H+ + D-Glycero-D-manno-heptose1-phosphate  (cytosol)

10. (R)-3-Hydroxytetradecanoly-[acyl-carrier-protein]:UDP-N-acetyl-, EC 2.3.1.129
   UDP-N-acetylglucosamine + HMA => UDP-3-O-(beta-hydroxymyristoyl)-N-acetylglucosamine + ACP  (cytosol)

11. UDP-3-O-acetylglucosamine deacetylase, EC 3.5.1.-
   H2O + UDP-3-O-(beta-hydroxymyristoyl)-N-acetylglucosamine => Acetate + UDP-3-O-(beta-hydroxymyristoyl)-D-glucosamine  (cytosol)

12. UDP-3-O-(3-hydroxymyristoyl)glucosamine acyltransferase, EC 2.3.1.-
   UDP-3-O-(beta-hydroxymyristoyl)-D-glucosamine + HMA => H+ + UDP-2,3-bis(3-hydroxytetradecanoyl)glucosamine + ACP  (cytosol)

13. UDP-2,3-bis(3-hydroxytetradecanoyl)glucosamine diphosphatase, EC 3.6.1.-
   H2O + UDP-2,3-bis(3-hydroxytetradecanoyl)glucosamine => UMP + Lipid X  (cytosol)

14. UDP-2,3-bis(3-hydroxytetradecanoyl)-beta-D-glucosamine:2,3-bis-(3-, EC 2.4.1.182
   UDP-2,3-bis(3-hydroxytetradecanoyl)glucosamine + Lipid X <=> UDP + Lipid A disaccharide  (cytosol)

15. ATP:2,3,2',3'-tetrakis(3-hydroxytetradecanoyl)-D-glucosaminyl-beta-, EC 2.7.1.130
   ATP + Lipid A disaccharide => ADP + Lipid IV(A)  (cytosol)